Riboflavin metabolism in Komagataella pastoris (strain GS115 / ATCC 20864)
Subsystem of Path2Models BMID000000140620, a genome-scale metabolic model of Komagataella pastoris (strain GS115 / ATCC 20864). It holds 11 reactions and 10 genes.
The model assigns no subsystems; reactions are grouped by the KEGG pathway of their KEGG reaction, so a group may be only a fragment of its pathway. Arrows are two-way because the pipeline did not curate directions.

1. ATP:FMN adenylyltransferase (MNXR55426_i), EC 2.7.7.2
   H(+) + ATP + flavin mononucleotide <=> diphosphate(3-) + FAD  (intracellular)
   Genes: PAS_chr1_3_0240

2. GTP 7,8-8,9-dihydrolase (diphosphate-forming) (MNXR2835_i), EC 3.5.4.25
   3 H2O + GTP <=> 2 H(+) + diphosphate(3-) + formate + 2,5-diamino-4-hydroxy-6-(5-phosphonatoribosylamino)pyrimidine(3-)  (intracellular)
   Genes: PAS_chr2_1_0736

3. 2,5-diamino-6-(5-phospho-D-ribitylamino)pyrimidin-4(3H)-one:NAD+ 1'-oxidoreductase (MNXR1792_i), EC 1.1.1.302
   H(+) + NADH(2-) + 2,5-diamino-4-hydroxy-6-(5-phosphonatoribosylamino)pyrimidine(3-) <=> 2,5-diamino-6-(1-D-ribitylamino)pyrimidin-4(3H)-one 5'-phosphate + NAD(+)  (intracellular)
   Genes: PAS_chr3_0156

4. 2,5-diamino-6-(5-phospho-D-ribitylamino)pyrimidin-4(3H)-one:NADP+ 1'-oxidoreductase (MNXR1793_i), EC 1.1.1.302
   H(+) + NADPH + 2,5-diamino-4-hydroxy-6-(5-phosphonatoribosylamino)pyrimidine(3-) <=> 2,5-diamino-6-(1-D-ribitylamino)pyrimidin-4(3H)-one 5'-phosphate + NADP(+)  (intracellular)
   Genes: PAS_chr3_0156

5. 2,5-diamino-6-ribitylamino-4(3H)-pyrimidinone 5'-phosphate deaminase (MNXR1795_i)
   H(+) + 2,5-diamino-6-(1-D-ribitylamino)pyrimidin-4(3H)-one 5'-phosphate + H2O <=> 5-amino-6-(5-phospho-D-ribitylamino)uracil + NH4(+)  (intracellular)
   Genes: PAS_chr1_3_0239

6. D-ribulose 5-phosphate formate-lyase (L-3,4-dihydroxybutan-2-one 4-phosphate-forming) (MNXR55201_i), EC 4.1.99.12
   H(+) + 1-deoxy-L-glycero-tetrulose 4-phosphate + formate <=> D-ribulose 5-phosphate(2-)  (intracellular)
   Genes: PAS_chr3_0167

7. riboflavin-5-phosphate phosphohydrolase (acid optimum) (MNXR54973_i), EC 3.1.3.-, 3.1.3.2
   H2O + flavin mononucleotide <=> riboflavin + phosphate  (intracellular)
   Genes: PAS_chr1_4_0151 or PAS_chr4_0026

8. ATP:riboflavin 5'-phosphotransferase (MNXR55877_i), EC 2.7.1.26
   H(+) + flavin mononucleotide + ADP <=> riboflavin + ATP  (intracellular)
   Genes: PAS_chr4_0996

9. 6,7-Dimethyl-8-(1-D-ribityl)lumazine:6,7-dimethyl-8-(1-D-ribityl)lumazine 2,3-butanediyltransferase (MNXR4584_i), EC 2.5.1.9
   H(+) + riboflavin + 5-amino-6-(D-ribitylamino)uracil <=> H(+) + 2 6,7-dimethyl-8-(1-D-ribityl)lumazine  (intracellular)
   Genes: PAS_chr4_0081

10. 5-amino-6-(D-ribitylamino)uracil butanedionetransferase (MNXR55878_i), EC 2.5.1.78, 2.5.1.9
   H(+) + 6,7-dimethyl-8-(1-D-ribityl)lumazine + 2 H2O + phosphate <=> H(+) + 1-deoxy-L-glycero-tetrulose 4-phosphate + 5-amino-6-(D-ribitylamino)uracil  (intracellular)
   Genes: PAS_chr3_1037

11. CTP:riboflavin 5'-phosphotransferase (MNXR57281_i), EC 2.7.1.161
   H(+) + CDP + flavin mononucleotide <=> riboflavin + CTP(3-)  (intracellular)
   Genes: PAS_chr4_0996